One subsystem of SR_RA_Cellulose (itsamit/BovineGut), a genome-scale metabolic model of an organism or community that the file does not name: 24 reactions and 25 genes.
The model file names no subsystems; reactions are grouped by the subsystem or pathway that their identifiers have in BiGG, VMH, KEGG or MetaCyc, so a group may be only a fragment of its pathway.

1. maltose glucohydrolase, EC 3.2.1.20
   Maltose + H2O -> 2 D-Glucose  (c0sr)
   Genes: fig|6666666.1104745.peg.2001

2. Amylomaltase (maltotetraose), EC 2.4.1.25, 2.4.1.8, 3.2.1.20
   Maltotetraose + Maltose <-> Maltopentaose + D-Glucose  (c0sr)
   Genes: fig|6666666.1104745.peg.2622

3. Amylomaltase (maltopentaose), EC 2.4.1.25, 2.4.1.8, 3.2.1.20
   Maltose + Maltopentaose <-> Maltohexaose + D-Glucose  (c0sr)
   Genes: fig|6666666.1104745.peg.2622

4. Amylomaltase (maltotriose), EC 2.4.1.25, 2.4.1.8, 3.2.1.20
   Amylotriose + Maltose <-> D-Glucose + Maltotetraose  (c0sr)
   Genes: fig|6666666.1104745.peg.2622

5. Maltose alpha-D-glucosylmutase, EC 5.4.99.16
   Maltose <-> TRHL  (c0sr)
   Genes: fig|6666666.1104745.peg.567

6. ATP alpha D glucose 1 phosphate adenylyltransferase, EC 2.7.7.27
   Glucose-1-phosphate + ATP <-> ADPglucose + PPi  (c0sr)
   Genes: (fig|6666666.1104745.peg.2617) and (fig|6666666.1104745.peg.2618)

7. UDPglucuronate 4-epimerase, EC 5.1.3.6
   UDPglucuronate <-> UDPgalacturonate  (c0sr)
   Genes: fig|6666666.1104745.peg.564

8. 3 phospho D glyceroyl phosphate alpha D glucose 1 phosphate 6 phosphotransferase, EC 2.7.1.106
   H+ + Glucose-1-phosphate + 1,3-Bisphospho-D-glycerate <-> alpha-D-glucose-1,6-biphosphate + 3-Phosphoglycerate  (c0sr)
   Genes: fig|6666666.1104745.peg.1964 or fig|6666666.1104745.peg.2114

9. Sucrose 6-phosphate fructohydrolase, EC 3.2.1.26
   H2O + 6-Phosphosucrose <-> D-glucose-6-phosphate + D-Fructose  (c0sr)
   Genes: fig|6666666.1104745.peg.216

10. GTP:alpha-D-glucose-1-phosphate guanylyltransferase, EC 2.7.7.34
   GTP + Glucose-1-phosphate <-> GDP-glucose + PPi  (c0sr)
   Genes: fig|6666666.1104745.peg.2171

11. ATP alpha D glucose 1 phosphate adenylyltransferase, EC 2.7.7.27
   Glucose-1-phosphate + ATP <-> ADPglucose + PPi  (c0ra)
   Genes: (fig|6666666.1104744.peg.270) and (fig|6666666.1104744.peg.269)

12. 1,4-beta-D-Glucan glucohydrolase, EC 3.2.1.74
   Celloheptaose + H2O <-> Cellohexaose + D-Glucose  (c0ra)
   Genes: fig|6666666.1104744.peg.2812 or fig|6666666.1104744.peg.1493 or fig|6666666.1104744.peg.939

13. Amylomaltase (maltotetraose), EC 2.4.1.25, 2.4.1.8, 3.2.1.20
   Maltose + Maltotetraose <-> Maltopentaose + D-Glucose  (c0ra)
   Genes: fig|6666666.1104744.peg.310

14. cellotriose glucohydrolase, EC 3.2.1.74
   Cellotriose + H2O <-> CELB + D-Glucose  (c0ra)
   Genes: fig|6666666.1104744.peg.1493 or fig|6666666.1104744.peg.939 or fig|6666666.1104744.peg.2812

15. 1,4-beta-D-Glucan glucohydrolase, EC 3.2.1.74
   Cellopentaose + H2O <-> Cellotetraose + D-Glucose  (c0ra)
   Genes: fig|6666666.1104744.peg.2812 or fig|6666666.1104744.peg.939 or fig|6666666.1104744.peg.1493

16. Amylomaltase (maltopentaose), EC 2.4.1.25, 2.4.1.8, 3.2.1.20
   Maltose + Maltopentaose <-> Maltohexaose + D-Glucose  (c0ra)
   Genes: fig|6666666.1104744.peg.310

17. Amylomaltase (maltotriose), EC 2.4.1.25, 2.4.1.8, 3.2.1.20
   Maltose + Amylotriose <-> D-Glucose + Maltotetraose  (c0ra)
   Genes: fig|6666666.1104744.peg.310

18. 1,4-beta-D-Glucan glucohydrolase, EC 3.2.1.74
   H2O + Cellotetraose <-> D-Glucose + Cellotriose  (c0ra)
   Genes: fig|6666666.1104744.peg.2812 or fig|6666666.1104744.peg.939 or fig|6666666.1104744.peg.1493

19. Dextrin 6-alpha-D-glucanohydrolase, EC 3.2.1.33
   Starch + H2O <-> Amylose + D-Glucose  (c0ra)
   Genes: fig|6666666.1104744.peg.3077 or fig|6666666.1104744.peg.2866

20. 1,4-beta-D-Glucan glucohydrolase, EC 3.2.1.74
   H2O + Cellohexaose <-> D-Glucose + Cellopentaose  (c0ra)
   Genes: fig|6666666.1104744.peg.1493 or fig|6666666.1104744.peg.939 or fig|6666666.1104744.peg.2812

21. cellobiose glucohydrolase, EC 3.2.1.21
   H2O + CELB -> 2 beta-D-Glucose  (c0ra)
   Genes: fig|6666666.1104744.peg.3054 or fig|6666666.1104744.peg.1956 or fig|6666666.1104744.peg.3147

22. cellobiose glucohydrolase, EC 3.2.1.21, 3.2.1.74
   H2O + CELB -> 2 D-Glucose  (c0ra)
   Genes: fig|6666666.1104744.peg.3147 or fig|6666666.1104744.peg.1956 or fig|6666666.1104744.peg.3054 or fig|6666666.1104744.peg.1493 or fig|6666666.1104744.peg.939 or fig|6666666.1104744.peg.2812

23. 3 phospho D glyceroyl phosphate alpha D glucose 1 phosphate 6 phosphotransferase, EC 2.7.1.106
   H+ + Glucose-1-phosphate + 1,3-Bisphospho-D-glycerate <-> 3-Phosphoglycerate + alpha-D-glucose-1,6-biphosphate  (c0ra)
   Genes: fig|6666666.1104744.peg.2678 or fig|6666666.1104744.peg.460 or fig|6666666.1104744.peg.1779

24. Sucrose 6-phosphate fructohydrolase, EC 3.2.1.26
   H2O + 6-Phosphosucrose <-> D-glucose-6-phosphate + D-Fructose  (c0ra)
   Genes: fig|6666666.1104744.peg.703

Subsystem: Starch and sucrose metabolism